Sulfoquinovose metabolism - Mesorhizobium sp. WSM4904
KEGG pathway mews00566
Organism: Mesorhizobium sp. WSM4904 (Prokaryotes > Bacteria > Alphaproteobacteria > Mesorhizobium)
Projected from a reference pathway through KEGG orthologs, so not all of it need apply to this organism.
Only part of this genome's gene assignments is listed here.

## Reactions
- (2R)-3-Sulfolactate <=> 3-Sulfopyruvate. (2R)-3-Sulfolactate + NAD+ <=> 3-Sulfopyruvate + NADH + H+ (R07136, EC 1.1.1.37). Catalysed by malate dehydrogenase: mdh (QAZ47_04685).
